Pseudomonas_aeruginosa_UCBPP-PA14_SEED_model (liaochen1988/Source_code_for_Pseudomonas_Metabolomics_Paper): Folate biosynthesis
Organism: Pseudomonas aeruginosa
13 reactions and 13 genes.
The model file names no subsystems; reactions are grouped by the subsystem or pathway that their identifiers have in BiGG, VMH, KEGG or MetaCyc, so a group may be only a fragment of its pathway.

- L-Glutamine + Chorismate <=> L-Glutamate + ADC in the cytosol_0. chorismate:L-glutamine aminotransferase (EC 2.6.1.85), encoded by fig|287.6656.peg.695 or fig|287.6656.peg.695 or fig|287.6656.peg.3488.
- ATP + L-Glutamate + Dihydropteroate => ADP + Phosphate + H+ + Dihydrofolate in the cytosol_0. 7,8-dihydropteroate:L-glutamate ligase (ADP-forming) (EC 6.3.2.12, 6.3.2.17), encoded by fig|287.6656.peg.1973 and fig|287.6656.peg.1973.
- ATP + L-Glutamate + Tetrahydrofolate => ADP + Phosphate + H+ + THF-L-glutamate in the cytosol_0. Tetrahydrofolate:L-glutamate gamma-ligase (ADP-forming) (EC 6.3.2.17), encoded by fig|287.6656.peg.1973 and fig|287.6656.peg.1973.
- ADC => Pyruvate + H+ + ABEE in the cytosol_0. 4-amino-4-deoxychorismate pyruvate-lyase (EC 4.1.3.38), encoded by fig|287.6656.peg.2125.
- ABEE + 2-Amino-4-hydroxy-6-hydroxymethyl-7-8-dihydropteridinediphosphate => PPi + H+ + Dihydropteroate in the cytosol_0. 2 amino 4 hydroxy 6 hydroxymethyl 7 8 dihydropteridine diphosphate 4 aminobenzoate 2 amino 4 hydroxydihydropteridine 6 methenyltransferase (EC 2.5.1.15), encoded by fig|287.6656.peg.5269 or fig|287.6656.peg.1927.
- ABEE + 6-hydroxymethyl dihydropterin <=> H2O + Dihydropteroate in the cytosol_0. 2 amino 4 hydroxy 6 hydroxymethyl 7 8 dihydropteridine 4 aminobenzoate 2 amino 4 hydroxydihydropteridine 6 methenyltransferase (EC 2.5.1.15), encoded by fig|287.6656.peg.5269 or fig|287.6656.peg.1927.
- H2O + GTP => Formamidopyrimidine nucleoside triphosphate in the cytosol_0. GTP 8 9 hydrolase (EC 3.5.4.16), encoded by (fig|287.6656.peg.3575 or fig|287.6656.peg.1612) or fig|287.6656.peg.6095.
- H2O + Formamidopyrimidine nucleoside triphosphate <=> Formate + H+ + 2,5-Diaminopyrimidine nucleoside triphosphate in the cytosol_0. formamidopyrimidine nucleoside triphosphate amidohydrolase (EC 3.5.4.16), encoded by (fig|287.6656.peg.1612 or fig|287.6656.peg.3575) or fig|287.6656.peg.6095.
- 2,5-Diaminopyrimidine nucleoside triphosphate <=> 2,5-Diamino-6-(5'-triphosphoryl-3',4'-trihydroxy-2'-oxopentyl)- amino-4-oxopyrimidine in the cytosol_0. 2 5 Diaminopyrimidine nucleoside triphosphate mutase (EC 3.5.4.16), encoded by (fig|287.6656.peg.1612 or fig|287.6656.peg.3575) or fig|287.6656.peg.6095.
- 2,5-Diamino-6-(5'-triphosphoryl-3',4'-trihydroxy-2'-oxopentyl)- amino-4-oxopyrimidine => H2O + 7,8-Dihydroneopterin 3'-triphosphate in the cytosol_0. 2 Amino 4 hydroxy 6 erythro 1 2 3 trihydroxypropyl dihydropteridine triphosphate hydrolase (EC 3.5.4.16), encoded by (fig|287.6656.peg.3575 or fig|287.6656.peg.1612) or fig|287.6656.peg.6095.
- 3 H2O + 7,8-Dihydroneopterin 3'-triphosphate => 3 Phosphate + 3 H+ + Dihydroneopterin in the cytosol_0. 2 Amino 4 hydroxy 6 erythro 1 2 3 trihydroxypropyl dihydropteridine triphosphate phosphohydrolase alkaline optimum (EC 3.1.3.1), encoded by fig|287.6656.peg.1763.
- Dihydroneopterin <=> Glycolaldehyde + 6-hydroxymethyl dihydropterin in the cytosol_0. 2 amino 4 hydroxy 6 D erythro 1 2 3 trihydroxypropyl 7 8 dihydropteridine glycolaldehyde lyase (EC 4.1.2.25), encoded by fig|287.6656.peg.631.
- ATP + 6-hydroxymethyl dihydropterin <=> AMP + H+ + 2-Amino-4-hydroxy-6-hydroxymethyl-7-8-dihydropteridinediphosphate in the cytosol_0. ATP 2 amino 4 hydroxy 6 hydroxymethyl 7 8 dihydropteridine 6 pyrophosphotransferase (EC 2.7.6.3), encoded by fig|287.6656.peg.5246 or fig|287.6656.peg.632.